# Notch signaling pathway - Pteropus vampyrus (Indian flying fox)
KEGG pathway pgig04330
Organism: Pteropus vampyrus (Indian flying fox) (Eukaryotes > Animals > Mammals > Chiroptera)
Projected from a reference pathway through KEGG orthologs, so not all of it need apply to this organism.
Class: Environmental Information Processing > Signal transduction

The Notch signaling pathway is an evolutionarily conserved, intercellular signaling mechanism essential for proper embryonic development in all metazoan organisms in the Animal kingdom. The Notch proteins (Notch1-Notch4 in vertebrates) are single-pass receptors that are activated by the Delta (or Delta-like) and Jagged/Serrate families of membrane-bound ligands. They are transported to the plasma membrane as cleaved, but otherwise intact polypeptides. Interaction with ligand leads to two additional proteolytic cleavages that liberate the Notch intracellular domain (NICD) from the plasma membrane. The NICD translocates to the nucleus, where it forms a complex with the DNA binding protein CSL, displacing a histone deacetylase (HDAc)-co-repressor (CoR) complex from CSL. Components of an activation complex, such as MAML1 and histone acetyltransferases (HATs), are recruited to the NICD-CSL complex, leading to the transcriptional activation of Notch target genes.

## Interactions and regulation (reference wiring, genes placed by orthology)
RFNG/MFNG/LFNG activates and inhibits NOTCH1 group (NOTCH1, NOTCH3, NOTCH4, 120585122 [NOTCH2]).
NOTCH1 group activates DTX3L group (DTX3L, DTX2, DTX4, DTX3, DTX1, 120610624 [DTX]).
NOTCH1 group is linked to RBPJ/RBPJL via Notch intracellular domain.
RBPJ/RBPJL induces expression of HES1/HES5, PTCRA, HEY2/HEYL/120585532 [HEY] and 120599739 [NRARP].
RBPJ/RBPJL binds SNW1.
DLL4/DLL3/DLL1 activates NOTCH1 group.
JAG1/JAG2 activates and inhibits NOTCH1 group.
ADAM17 activates NOTCH1 group.
NUMBL/NUMB inhibits NOTCH1 group.
ITCH inhibits NOTCH1 group by ubiquitination.
The complex of APH1A/APH1B + PSEN1/PSEN2 + PSENEN + NCSTN activates NOTCH1 group.
The complex of EP300 group (EP300, KAT2B, KAT2A, 120620322 [EP300]) + MAML3/MAML1/MAML2 activates RBPJ/RBPJL.
DVL2/DVL3/DVL1 inhibits NOTCH1 group.
SPEN inhibits RBPJ/RBPJL.
The complex of HDAC1/HDAC2 + CTBP2/CTBP1 inhibits RBPJ/RBPJL.
HES1 inhibits RBPJ/RBPJL.
The complex of HDAC1/HDAC2 + TLE6 group (TLE6, TLE2, TLE4, TLE1, TLE7, TLE3) inhibits RBPJ/RBPJL.
The complex of HDAC1/HDAC2 + CIR1 + NCOR2 inhibits RBPJ/RBPJL.
120599739 [NRARP] inhibits RBPJ/RBPJL.
ATXN1L/ATXN1 inhibits RBPJ/RBPJL.

## Genes
DVL2 (120589630): segment polarity protein dishevelled homolog DVL-2 isoform X1 [K02353]
DVL3 (120593039): LOW QUALITY PROTEIN: segment polarity protein dishevelled homolog DVL-3 [K02353]
DVL1 (120614091): segment polarity protein dishevelled homolog DVL-1 isoform X1 [K02353]
NOTCH1 (120599821): neurogenic locus notch homolog protein 1 [K02599]
CTBP2 (120581276): C-terminal-binding protein 2 [K04496; EC 1.1.1.428]
CTBP1 (120582922): C-terminal-binding protein 1 isoform X1 [K04496; EC 1.1.1.428]
TLE6 (120583754): transducin-like enhancer protein 6 isoform X1 [K04497]
TLE2 (120583755): transducin-like enhancer protein 2 isoform X1 [K04497]
TLE4 (120588825): transducin-like enhancer protein 4 isoform X1 [K04497]
TLE1 (120589220): transducin-like enhancer protein 1 isoform X1 [K04497]
TLE7 (120593897): transducin-like enhancer protein 7 [K04497]
TLE3 (120597931): transducin-like enhancer protein 3 isoform X1 [K04497]
EP300 (120602971): histone acetyltransferase p300 isoform X1 [K04498; EC 2.3.1.48]
120620322: LOW QUALITY PROTEIN: CREB-binding protein [K04498; EC 2.3.1.48]
PSEN1 (120619472): presenilin-1 [K04505; EC 3.4.23.-]
PSEN2 (120619111): presenilin-2 isoform X1 [K04522; EC 3.4.23.-]
ITCH (120603562): E3 ubiquitin-protein ligase Itchy homolog [K05632; EC 2.3.2.26]
RFNG (120600325): beta-1,3-N-acetylglucosaminyltransferase radical fringe [K05948; EC 2.4.1.222]
MFNG (120614843): beta-1,3-N-acetylglucosaminyltransferase manic fringe isoform X1 [K05948; EC 2.4.1.222]
LFNG (120615783): beta-1,3-N-acetylglucosaminyltransferase lunatic fringe [K05948; EC 2.4.1.222]
DLL4 (120587162): delta [K06051]
DLL3 (120596025): delta [K06051]
DLL1 (120618125): delta [K06051]
JAG1 (120611906): protein jagged-1 isoform X1 [K06052]
RBPJ (120591185): recombining binding protein suppressor of hairless isoform X1 [K06053]
RBPJL (120603717): recombining binding protein suppressor of hairless-like protein [K06053]
HES1 (120592866): transcription factor HES-1 [K06054]
HES5 (120614125): transcription factor HES-5 isoform X1 [K06055]
PTCRA (120596004): pre T-cell antigen receptor alpha [K06056]
NUMBL (120595388): numb [K06057]
NUMB (120619474): numb [K06057]
DTX3L (120586705): deltex [K06058; EC 2.3.2.27]
DTX2 (120591419): deltex [K06058; EC 2.3.2.27]
DTX4 (120600659): deltex [K06058; EC 2.3.2.27]
DTX3 (120604961): deltex [K06058; EC 2.3.2.27]
DTX1 (120606730): deltex [K06058; EC 2.3.2.27]
120610624: deltex [K06058; EC 2.3.2.27]
ADAM17 (120622059): disintegrin and metalloproteinase domain-containing protein 17 [K06059; EC 3.4.24.86]
MAML3 (120613222): mastermind-like protein 3 isoform X1 [K06061]
MAML1 (120616624): mastermind-like protein 1 isoform X1 [K06061]
MAML2 (120618100): mastermind-like protein 2 [K06061]
KAT2B (120581660): histone acetyltransferase KAT2B [K06062; EC 2.3.1.48]
KAT2A (120611106): histone acetyltransferase KAT2A isoform X1 [K06062; EC 2.3.1.48]
SNW1 (120619558): SNW domain-containing protein 1 [K06063]
NCOR2 (120616117): LOW QUALITY PROTEIN: nuclear receptor corepressor 2 [K06065]
CIR1 (120597037): corepressor interacting with RBPJ 1 [K06066]
HDAC1 (120581992): histone deacetylase 1 [K06067; EC 3.5.1.98]
HDAC2 (120608742): histone deacetylase 2 [K06067; EC 3.5.1.98]
PSENEN (120592455): gamma-secretase subunit PEN-2 isoform X1 [K06170]
NCSTN (120584281): nicastrin isoform X1 [K06171]
APH1A (120585194): gamma-secretase subunit APH-1A [K06172]
APH1B (120604549): gamma-secretase subunit APH-1B [K06172]
120585532: hairy and enhancer of split related with YRPW motif [K09091]
HEY2 (120596100): hairy/enhancer-of-split related with YRPW motif protein 2 [K09091]
HEYL (120614000): hairy/enhancer-of-split related with YRPW motif-like protein isoform X1 [K09091]
120585122: Notch 2 [K20994]
NOTCH3 (120606474): neurogenic locus notch homolog protein 3 [K20995]
NOTCH4 (120618878): neurogenic locus notch homolog protein 4 isoform X1 [K20996]
JAG2 (120613983): jagged-2 [K21635]
ATXN1L (120593931): ataxin-1 [K23616]
ATXN1 (120605588): ataxin-1 [K23616]
SPEN (120585769): msx2-interacting protein [K25100]
120599739: Notch-regulated ankyrin repeat-containing protein [K26480]
